Organism: Homo sapiens
Category: Metabolic

Description
A triglyceride (TG, triacylglycerol, TAG, or triacylglyceride) is an ester derived from glycerol and three fatty acids. Triglycerides are the main constituents of body fat in humans and other animals, as well as vegetable fat. They are also present in the blood to enable the bidirectional transference of adipose fat and blood glucose from the liver, and are a major component of human skin oils. (Wikipedia) De novo biosynthesis of triglycerides is also known as the phosphatidic acid pathway, and it is mainly associated with the liver and adipose tissue. All membrane-localized enzymes are coloured dark green in the image. First, dihydroxyacetone phosphate (or glycerone phosphate) from glycolysis is used by the cytosolic enzyme glycerol-3-phosphate dehydrogenase [NAD(+)] to synthesize sn-glycerol 3-phosphate. Second, the mitochondrial outer membrane enzyme glycerol-3-phosphate acyltransferase esterifies an acyl-group to the sn-1 position of sn-glycerol 3-phosphate to form 1-acyl-sn-glycerol 3-phosphate (lysophosphatidic acid or LPA). The next three steps are localized to the endoplasmic reticulum membrane. The enzyme 1-acyl-sn-glycerol-3-phosphate acyltransferase converts LPA into phosphatidic acid (1,2-diacyl-sn-glycerol 3-phosphate) by esterifying an acyl-group to the sn-2 position of the glycerol backbone. Next, magnesium-dependent phosphatidate phosphatase catalyzes the conversion of phosphatidic acid into diacylglycerol. Last, the enzyme diacylglycerol O-acyltransferase synthesizes triacylglycerol from diacylglycerol and a fatty acyl-CoA.

Steps
1. NADH + Dihydroxyacetone phosphate + Hydrogen Ion => NAD + Glycerol 3-phosphate; catalyst: Glycerol-3-phosphate dehydrogenase [NAD(+)], cytoplasmic (GPD1)
2. Palmityl-CoA + Glycerol 3-phosphate => Coenzyme A + LPA(16:0/0:0); catalyst: Glycerol-3-phosphate acyltransferase 1, mitochondrial (GPAM)
3. LPA(16:0/0:0) + gamma-Linolenoyl-CoA => Coenzyme A + PA(16:0/18:3(6Z,9Z,12Z)); catalyst: 1-acyl-sn-glycerol-3-phosphate acyltransferase alpha (AGPAT1)
4. PA(16:0/18:3(6Z,9Z,12Z)) + Water => DG(16:0/18:3(6Z,9Z,12Z)/0:0) + Phosphate; catalyst: Phosphatidate phosphatase LPIN1 (LPIN1)
5. Osbondoyl-CoA + DG(16:0/18:3(6Z,9Z,12Z)/0:0) => Coenzyme A + TG(16:0/18:3(6Z,9Z,12Z)/22:5(4Z,7Z,10Z,13Z,16Z)); catalyst: Diacylglycerol O-acyltransferase 1 (DGAT1)

Linked pathways
Glycolysis via Dihydroxyacetone phosphate

Proteins
Glycerol-3-phosphate acyltransferase 1, mitochondrial (GPAM, Q9HCL2); Glycerol-3-phosphate dehydrogenase [NAD(+)], cytoplasmic (GPD1, P21695); 1-acyl-sn-glycerol-3-phosphate acyltransferase alpha (AGPAT1, Q99943); Diacylglycerol O-acyltransferase 1 (DGAT1, O75907); Phosphatidate phosphatase LPIN1 (LPIN1, Q14693)

Metabolites
Coenzyme A; DG(16:0/18:3(6Z,9Z,12Z)/0:0); Dihydroxyacetone phosphate; Glycerol 3-phosphate; Hydrogen Ion; LPA(16:0/0:0); NAD; NADH; Osbondoyl-CoA; PA(16:0/18:3(6Z,9Z,12Z)); Palmityl-CoA; Phosphate; TG(16:0/18:3(6Z,9Z,12Z)/22:5(4Z,7Z,10Z,13Z,16Z)); Water; gamma-Linolenoyl-CoA

References
PMID 18238778, PMID 21873652, PMID 16214399, PMID 8944226, PMID 24549054, PMID 7772607, PMID 14702039, PMID 17974005

Pathway: De Novo Triacylglycerol Biosynthesis TG(16:0/18:3(6Z,9Z,12Z)/22:5(4Z,7Z,10Z,13Z,16Z)) (SMP0017989, PW018864)